A KEGG organism pathway
Organism: Sphingobium sp. SYK-6 (Prokaryotes > Bacteria > Alphaproteobacteria > Sphingobium)
Genes are placed on KEGG's reference pathway by orthology. The organism may not use every step.

## Genes
  SLG_r0030: 16S ribosomal RNA [K01977]
  rplA (SLG_21070): large subunit ribosomal protein L1 [K02863]
  rplJ (SLG_21090): large subunit ribosomal protein L10 [K02864]
  rplK (SLG_21060): large subunit ribosomal protein L11 [K02867]
  rplM (SLG_38540): large subunit ribosomal protein L13 [K02871]
  rplN (SLG_35550): large subunit ribosomal protein L14 [K02874]
  rplO (SLG_35450): large subunit ribosomal protein L15 [K02876]
  rplP (SLG_35580): large subunit ribosomal protein L16 [K02878]
  rplQ (SLG_35370): large subunit ribosomal protein L17 [K02879]
  rplR (SLG_35490): large subunit ribosomal protein L18 [K02881]
  rplS (SLG_23770): large subunit ribosomal protein L19 [K02884]
  rplB (SLG_35620): large subunit ribosomal protein L2 [K02886]
  rplT (SLG_38220): large subunit ribosomal protein L20 [K02887]
  rplU (SLG_00970): large subunit ribosomal protein L21 [K02888]
  rplV (SLG_35600): large subunit ribosomal protein L22 [K02890]
  rplW (SLG_35630): large subunit ribosomal protein L23 [K02892]
  rplX (SLG_35540): large subunit ribosomal protein L24 [K02895]
  rplY (SLG_17250): large subunit ribosomal protein L25 [K02897]
  rpmA (SLG_00980): large subunit ribosomal protein L27 [K02899]
  rpmB (SLG_33900): large subunit ribosomal protein L28 [K02902]
  rpmC (SLG_35570): large subunit ribosomal protein L29 [K02904]
  rplC (SLG_35650): large subunit ribosomal protein L3 [K02906]
  rpmD (SLG_35470): large subunit ribosomal protein L30 [K02907]
  rpmE (SLG_15540): large subunit ribosomal protein L31 [K02909]
  rpmF (SLG_06820): large subunit ribosomal protein L32 [K02911]
  rpmG (SLG_37870): large subunit ribosomal protein L33 [K02913]
  rpmH (SLG_00310): large subunit ribosomal protein L34 [K02914]
  rpmI (SLG_38210): large subunit ribosomal protein L35 [K02916]
  rpmJ (SLG_05250): large subunit ribosomal protein L36 [K02919]
  rplD (SLG_35640): large subunit ribosomal protein L4 [K02926]
  rplE (SLG_35530): large subunit ribosomal protein L5 [K02931]
  rplF (SLG_35500): large subunit ribosomal protein L6 [K02933]
  rplL (SLG_21100): large subunit ribosomal protein L7/L12 [K02935]
  rplI (SLG_21330): large subunit ribosomal protein L9 [K02939]
  rpsA (SLG_16560): small subunit ribosomal protein S1 [K02945]
  rpsJ (SLG_35660): small subunit ribosomal protein S10 [K02946]
  rpsK (SLG_35390): small subunit ribosomal protein S11 [K02948]
  rpsL (SLG_35700): small subunit ribosomal protein S12 [K02950]
  rpsM (SLG_35400): small subunit ribosomal protein S13 [K02952]
  rpsN (SLG_35520): small subunit ribosomal protein S14 [K02954]
  rpsO (SLG_11700): small subunit ribosomal protein S15 [K02956]
  rpsP (SLG_23840): small subunit ribosomal protein S16 [K02959]
  rpsQ (SLG_35560): small subunit ribosomal protein S17 [K02961]
  rpsR (SLG_21320): small subunit ribosomal protein S18 [K02963]
  rpsS (SLG_35610): small subunit ribosomal protein S19 [K02965]
  rpsB (SLG_15430): small subunit ribosomal protein S2 [K02967]
  rpsT (SLG_01320): small subunit ribosomal protein S20 [K02968]
  rpsU (SLG_08290): small subunit ribosomal protein S21 [K02970]
  rpsC (SLG_35590): small subunit ribosomal protein S3 [K02982]
  rpsD (SLG_29810): small subunit ribosomal protein S4 [K02986]
  rpsE (SLG_35480): small subunit ribosomal protein S5 [K02988]
  rpsF (SLG_21310): small subunit ribosomal protein S6 [K02990]
  rpsG (SLG_35690): small subunit ribosomal protein S7 [K02992]
  rpsH (SLG_35510): small subunit ribosomal protein S8 [K02994]
  rpsI (SLG_38530): small subunit ribosomal protein S9 [K02996]

Name of this pathway: Ribosome - Sphingobium sp. SYK-6
KEGG pathway ssy03010
Class: Genetic Information Processing > Translation
